Aflatoxin biosynthesis in Pseudoxanthomonas suwonensis (strain 11-1)
Subsystem of Path2Models BMID000000141659, a genome-scale metabolic model of Pseudoxanthomonas suwonensis (strain 11-1). It holds 1 reaction and 4 genes.
The model assigns no subsystems; reactions are grouped by the KEGG pathway of their KEGG reaction, so a group may be only a fragment of its pathway. Arrows are two-way because the pipeline did not curate directions.

1. Acetyl-CoA:carbon-dioxide ligase (ADP-forming) (MNXR358_i), EC 6.4.1.2
   H(+) + malonyl-CoA(5-) + ADP + phosphate ⇌ acetyl-CoA(4-) + ATP + bicarbonate  (intracellular)
   Genes: Psesu_0406 or Psesu_0408 or Psesu_1850 or Psesu_2217